Aromatic Compounds Degradation, Toluene Pathway in an organism or community that the file does not name
Subsystem of SRR9220542.asm1 (Gibbons-Lab/2021_microbiome_course_data), a genome-scale metabolic model of an organism or community that the file does not name. It holds 10 reactions and 1 gene.
The model file names no subsystems; reactions are grouped by the subsystem or pathway that their identifiers have in BiGG, VMH, KEGG or MetaCyc, so a group may be only a fragment of its pathway.

1. Toluene monooxygenase  pWW0, EC 1.14.13.-
   H+ + NADH + O2 + P-methyltoluene -> 4-methylbenzyl alcohol + H2O + NAD+  (cytosol)

2. Benzyl alcohol dehydrogenase, EC 1.1.1.21, 1.1.1.90
   4-methylbenzyl alcohol + NAD+ -> P-methylbenzaldehyde + H+ + NADH  (cytosol)

3. Benzaldehyde dehydrogenase, EC 1.2.1.28, 1.2.1.3, 1.2.1.7
   P-methylbenzaldehyde + H2O + NAD+ -> 2 H+ + NADH + P-toluate  (cytosol)

4. Benzoate 1 2 dioxygenase, EC 1.14.12.-, 1.14.12.10
   H+ + NADH + O2 + P-toluate -> Cis-1,2-Dihydroxy-4-methylcyclohexa-3,5-diene-1-carboxylate + NAD+  (cytosol)

5. 1 2 dihydrodihydroxybenzoate dehydrogenase, EC 1.3.1.67
   Cis-1,2-Dihydroxy-4-methylcyclohexa-3,5-diene-1-carboxylate + NAD+ -> 4-Methylcatechol + CO2 + NADH  (cytosol)

6. Catechol 2 3 dioxygenase, EC 1.13.11.2
   4-Methylcatechol + O2 -> H+ + 2-Hydroxy-5-methyl-cis,cis-muconic semialdehyde  (cytosol)

7. 2 hydroxymuconic semi aldehyde  p xylene, EC 3.7.1.9
   H2O + 2-Hydroxy-5-methyl-cis,cis-muconic semialdehyde -> 2-Hydroxy-cis-hex-2,4-dienoate + Formate + H+  (cytosol)

8. 2 oxopent 4 enoate hydratase p xylene, EC 4.2.1.132, 4.2.1.80
   2-Hydroxy-cis-hex-2,4-dienoate + H2O -> 4-Hydroxy-2-oxohexanoic acid  (cytosol)

9. 4-hydroxy-2-oxopentanoate aldolase(p-xylene), EC 4.1.2.n4, 4.1.3.39, 4.1.3.43
   4-Hydroxy-2-oxohexanoic acid -> Propanal + Pyruvate  (cytosol)
   Genes: k141_97_11

10. Toluene monooxygenase  pWW0, EC 1.14.13, 1.14.13.
   H+ + NADH + O2 + Toluene -> Benzyl alcohol + H2O + NAD+  (cytosol)